Amino sugar and nucleotide sugar metabolism in Buchnera aphidicola str. APS (Acyrthosiphon pisum)
Subsystem of KBase model GCF_000009605.1, a genome-scale metabolic model of Buchnera aphidicola str. APS (Acyrthosiphon pisum). It holds 5 reactions and 4 genes.
The model file names no subsystems; reactions are grouped by the subsystem or pathway that their identifiers have in BiGG, VMH, KEGG or MetaCyc, so a group may be only a fragment of its pathway.

reaction | equation | compartment | EC | gene rule | PMID
UDP-N-acetylmuramate:NADP+ oxidoreductase | NADP + UDP-MurNAc ⇌ NADPH + H+ + UDP-N-acetylglucosamine enolpyruvate | cytosol | 1.1.1.158, 1.3.1.98 | BU045 | -
Phosphoenolpyruvate:UDP-N-acetyl-D-glucosamine 1-carboxyvinyl-transferase | UDP-N-acetylglucosamine + Phosphoenolpyruvate ⇌ Phosphate + UDP-N-acetylglucosamine enolpyruvate | cytosol | 2.5.1.7 | BU386 | -
Acetyl-CoA:D-glucosamine-1-phosphate N-acetyltransferase | Acetyl-CoA + D-Glucosamine1-phosphate → CoA + H+ + N-Acetyl-D-glucosamine1-phosphate | cytosol | 2.3.1.157 | BU027 | -
UTP:N-acetyl-alpha-D-glucosamine-1-phosphate uridylyltransferase | UTP + N-Acetyl-D-glucosamine1-phosphate ⇌ PPi + UDP-N-acetylglucosamine | cytosol | 2.7.7.23 | BU027 | -
D-Glucosamine 1-phosphate 1,6-phosphomutase | D-Glucosamine1-phosphate ⇌ D-Glucosamine phosphate | cytosol | 5.4.2.10 | BU381 | -